Reactions with no subsystem in Helicobacter pylori (strain 908)
Subsystem of Path2Models BMID000000142640, a genome-scale metabolic model of Helicobacter pylori (strain 908). It holds 12 reactions and 21 genes.

1. succinate:acceptor oxidoreductase, EC 1.3.99.1
   AH2 + fumarate(2-) <=> succinate(2-) + an oxidized electron acceptor  (intracellular)
   Genes: hp908_0200 or hp908_0201 or hp908_0202

2. O3-acetyl-L-serine:thiosulfate 2-amino-2-carboxyethyltransferase (reducing, L-cysteine-forming), EC 2.5.1.47, 2.5.1.49, 4.2.99.8
   H(+) + thioredoxin + trioxidosulfanidosulfate(1-) + O-acetyl-L-serine zwitterion <=> thioredoxin disulfide + acetate + L-cysteine zwitterion + HSO(3)(-)  (intracellular)
   Genes: hp908_0117

3. citrate oxaloacetate-lyase (forming acetate from the pro-S carboxymethyl group of citrate), EC 4.1.3.6
   citrate <=> acetate + oxaloacetate  (intracellular)
   Genes: hp908_0029

4. methanol:hydrogen-peroxide oxidoreductase, EC 1.11.1.21, 1.11.1.6, 1.11.1.7
   2 H2O + formaldehyde <=> methanol + hydrogen peroxide  (intracellular)
   Genes: hp908_0482 or hp908_0888

5. Cystathionine L-homocysteine-lyase (deaminating), EC 4.4.1.8
   H2O + cystathionine <=> homocysteine zwitterion + NH4(+) + pyruvate  (intracellular)
   Genes: hp908_0116

6. pyruvate:NAD+ 2-oxidoreductase (CoA-acetylating), EC 1.2.1.-, 1.2.1.51, 1.2.4.1, 1.8.1.4, 2.3.1.12
   CoA + pyruvate + NAD(+) <=> NADH(2-) + CO(2) + acetyl-CoA(4-)  (intracellular)
   Genes: hp908_1103 or hp908_1104 or hp908_1105 or hp908_1106

7. Acetyl-CoA:carbon-dioxide ligase (ADP-forming), EC 6.4.1.2
   acetyl-CoA(4-) + Carboxybiotin-carboxyl-carrier protein <=> malonyl-CoA(5-) + Holo-[carboxylase]  (intracellular)
   Genes: hp908_0562 or hp908_0965 or hp908_1076 or hp908_1077

8. biotin-carboxyl-carrier-protein:carbon-dioxide ligase (ADP-forming), EC 6.3.4.14
   ATP + bicarbonate + Holo-[carboxylase] <=> Carboxybiotin-carboxyl-carrier protein + ADP + phosphate  (intracellular)
   Genes: hp908_1077 or hp908_0562 or hp908_0965 or hp908_1076

9. 2-Oxoglutarate dehydrogenase complex, EC 1.2.1.52, 1.2.4.2, 1.8.1.4, 2.3.1.61
   CoA + 2-oxoglutarate + NAD(+) <=> NADH(2-) + CO(2) + succinyl-CoA(5-)  (intracellular)
   Genes: hp908_0598 or hp908_0599 or hp908_0600 or hp908_0601

10. 2-oxoglutarate:[dihydrolipoyllysine-residue succinyltransferase]-lipoyllysine 2-oxidoreductase (decarboxylating, acceptor-succinylating), EC 1.2.4.2
   2 H(+) + 2-oxoglutarate + Enzyme N6-(lipoyl)lysine <=> CO(2) + [Dihydrolipoyllysine-residue succinyltransferase] S-succinyldihydrolipoyllysine  (intracellular)
   Genes: hp908_0598 or hp908_0599 or hp908_0600 or hp908_0601

11. citrate hydroxymutase, EC 4.2.1.3
   isocitrate(3-) <=> citrate  (intracellular)
   Genes: hp908_0794

12. BIOMASS_REACTION
   glycine + L-tyrosine zwitterion + L-aspartate(1-) + L-lysinium(1+) + L-threonine zwitterion + L-isoleucine zwitterion + L-leucine zwitterion + L-valine zwitterion + L-argininium(1+) + L-asparagine zwitterion + glutamate(1-) + L-glutamine zwitterion + L-proline + L-histidine zwitterion + L-alanine zwitterion + L-serine + L-cysteine zwitterion + L-methionine zwitterion + L-phenylalanine + L-tryptophan zwitterion + AMP + GMP(3-) + CMP + UMP(2-) + dAMP + dGMP(2-) + dCMP(2-) + dTMP + glycogen + ATP => ADP + phosphate + biomass  (biomass)

Genes: hp908_0200, hp908_0201, hp908_0202, hp908_1077, hp908_0562, hp908_0965, hp908_1076, hp908_0117, hp908_0482, hp908_0888, hp908_0116, hp908_0794, hp908_1103, hp908_1104, hp908_1105, hp908_1106, hp908_0598, hp908_0599, hp908_0600, hp908_0601, hp908_0029